pyruvate decarboxylation in Arabidopsis thaliana
Subsystem of Arnold2014_fum2_Cold_Loopless (HAHerrmann/FluxSamplingCol0Fum2), a genome-scale metabolic model of Arabidopsis thaliana. It holds 3 reactions and 7 genes.

1. Pyr dehydrogenase, EC 2.2.1.6, 1.2.4.1
   ThPP, Thiamine pyrophosphate + Pyruvate + H+, proton => 2-(alpha-Hydroxyethyl)thiamine diphosphate + CO2, carbon dioxide  (mitochondrion)
   Genes: 2*(E1 ALPHA) and 2*(MAB1)

2. Pyr dehydrogenase, EC 1.2.4.1
   Lipoamide + 2-(alpha-Hydroxyethyl)thiamine diphosphate => Acetyldihydrolipoamide + ThPP, Thiamine pyrophosphate  (mitochondrion)
   Genes: 2*(E1 ALPHA) and 2*(MAB1)

3. DHL acetyltransferase, EC 2.3.1.12
   Acetyldihydrolipoamide + CoA => Acetyl-Coenzyme A + Dihydrolipoamide  (mitochondrion)
   Genes: 3*(LTA3 or AT3G13930 or AT1G54220)